A KEGG organism pathway
Organism: Streptomyces nojiriensis (Prokaryotes > Bacteria > Actinomycetota > Streptomyces)
Derived from the reference map by orthology, which does not show that the pathway is active here.
Only part of this genome's gene assignments is listed here. (part 3 of 3)

Further reactions
* N-Acetyl-L-glutamate 5-semialdehyde <=> N-Acetyl-L-glutamate 5-phosphate. N-Acetyl-L-glutamate 5-semialdehyde + Orthophosphate + NADP+ <=> N-Acetyl-L-glutamate 5-phosphate + NADPH + H+ (R03443, EC 1.2.1.38). Catalysed by N-acetyl-gamma-glutamyl-phosphate reductase: argC (JYK04_02244).
* S-Adenosylmethioninamine + Putrescine <=> Spermidine. S-Adenosylmethioninamine + Putrescine <=> 5'-Methylthioadenosine + Spermidine (R01920, EC 2.5.1.16). Catalysed by spermidine synthase: speE_4 (JYK04_04668).
* sn-Glycerol 3-phosphate <=> Glycerone phosphate. sn-Glycerol 3-phosphate + NAD+ <=> Glycerone phosphate + NADH + H+ (R00842, EC 1.1.1.94). Catalysed by glycerol-3-phosphate dehydrogenase (NAD(P)+): gpsA_1 (JYK04_05962), gpsA_2 (JYK04_07734).
* sn-Glycerol 3-phosphate <=> Glycerone phosphate. sn-Glycerol 3-phosphate + NADP+ <=> Glycerone phosphate + NADPH + H+ (R00844, EC 1.1.1.94). Catalysed by glycerol-3-phosphate dehydrogenase (NAD(P)+): gpsA_1, gpsA_2.
* sn-Glycerol 3-phosphate <=> Glycerone phosphate. sn-Glycerol 3-phosphate + FAD <=> Glycerone phosphate + FADH2 (R00848, EC 1.1.5.3). Catalysed by glycerol-3-phosphate dehydrogenase: glpD (JYK04_02316), glpD2 (JYK04_05174), JYK04_07497.
* D-Ribulose 5-phosphate <=> D-Xylulose 5-phosphate (R01529, EC 5.1.3.1). Catalysed by ribulose-phosphate 3-epimerase: rpe (JYK04_02128).
* 2-Polyprenyl-6-methoxy-1,4-benzoquinone <=> 2-Polyprenyl-3-methyl-6-methoxy-1,4-benzoquinone. 2-Polyprenyl-6-methoxy-1,4-benzoquinone + S-Adenosyl-L-methionine <=> 2-Polyprenyl-3-methyl-6-methoxy-1,4-benzoquinone + S-Adenosyl-L-homocysteine (R08774). Catalysed by demethylmenaquinone methyltransferase / 2-methoxy-6-polyprenyl-1,4-benzoquinol methylase: menG_3.
* D-Fructose 6-phosphate <=> D-Fructose 1,6-bisphosphate. ATP + D-Fructose 6-phosphate <=> ADP + D-Fructose 1,6-bisphosphate (R00756, EC 2.7.1.11). Catalysed by ATP-dependent phosphofructokinase / diphosphate-dependent phosphofructokinase: pfkA2_1 (JYK04_01900), pfp (JYK04_02804), pfkA2_2 (JYK04_05808).
* D-Fructose 1,6-bisphosphate <=> Glycerone phosphate + D-Glyceraldehyde 3-phosphate (R01068, EC 4.1.2.13). Catalysed by fructose-bisphosphate aldolase, class II: fba_1 (JYK04_01376), fba_2 (JYK04_04672).
* D-Glyceraldehyde 3-phosphate <=> Glycerone phosphate (R01015, EC 5.3.1.1). Catalysed by triosephosphate isomerase (TIM): tpiA (JYK04_02583).
* D-Glyceraldehyde 3-phosphate <=> 3-Phospho-D-glyceroyl phosphate. D-Glyceraldehyde 3-phosphate + Orthophosphate + NAD+ <=> 3-Phospho-D-glyceroyl phosphate + NADH + H+ (R01061, EC 1.2.1.12). Catalysed by glyceraldehyde 3-phosphate dehydrogenase (phosphorylating): gap2_1 (JYK04_00542), gap2_2 (JYK04_02585), gap2_3 (JYK04_06914).
* D-Glyceraldehyde 3-phosphate + D-Fructose 6-phosphate <=> D-Erythrose 4-phosphate + D-Xylulose 5-phosphate. D-Fructose 6-phosphate + D-Glyceraldehyde 3-phosphate <=> D-Erythrose 4-phosphate + D-Xylulose 5-phosphate (R01067, EC 2.2.1.1). Catalysed by transketolase: tkt (JYK04_02575).
* D-Glyceraldehyde 3-phosphate + Sedoheptulose 7-phosphate <=> D-Xylulose 5-phosphate + D-Ribose 5-phosphate. Sedoheptulose 7-phosphate + D-Glyceraldehyde 3-phosphate <=> D-Ribose 5-phosphate + D-Xylulose 5-phosphate (R01641, EC 2.2.1.1). Catalysed by transketolase: tkt.
* D-Ribose 5-phosphate <=> 5-Phospho-alpha-D-ribose 1-diphosphate. ATP + D-Ribose 5-phosphate <=> AMP + 5-Phospho-alpha-D-ribose 1-diphosphate (R01049, EC 2.7.6.1). Catalysed by ribose-phosphate pyrophosphokinase: prs (JYK04_03695).
* D-Ribose 5-phosphate <=> D-Ribulose 5-phosphate (R01056, EC 5.3.1.6). Catalysed by ribose 5-phosphate isomerase B: rpiB_1 (JYK04_03263), rpiB_2 (JYK04_08187).
* D-Glyceraldehyde 3-phosphate + Sedoheptulose 7-phosphate <=> D-Erythrose 4-phosphate + D-Fructose 6-phosphate. Sedoheptulose 7-phosphate + D-Glyceraldehyde 3-phosphate <=> D-Erythrose 4-phosphate + D-Fructose 6-phosphate (R08575, EC 2.2.1.2). Catalysed by transaldolase: tal_1 (JYK04_02576).
* D-Fructose 6-phosphate <=> D-Fructose 1,6-bisphosphate. D-Fructose 1,6-bisphosphate + H2O <=> D-Fructose 6-phosphate + Orthophosphate (R00762, EC 3.1.3.11). Catalysed by fructose-1,6-bisphosphatase II: glpX (JYK04_05422).
* D-Fructose 6-phosphate <=> D-Fructose 1,6-bisphosphate. Diphosphate + D-Fructose 6-phosphate <=> Orthophosphate + D-Fructose 1,6-bisphosphate (R00764, EC 2.7.1.90). Catalysed by ATP-dependent phosphofructokinase / diphosphate-dependent phosphofructokinase: pfkA2_1, pfp, pfkA2_2.
* NDP-2-amino-4-oxo-2,6-dideoxy-D-galactose <=> NDP-2-amino-2,6-dideoxy-D-galactose (R11433). Catalysed by NDP-hexose 4-ketoreductase: tal_2 (JYK04_05532).
* L-2-Aminoadipate <=> 2-Oxoadipate. L-2-Aminoadipate + 2-Oxoglutarate <=> 2-Oxoadipate + L-Glutamate (R01939, EC 2.6.1.39). Catalysed by 2-aminoadipate transaminase: lysN_2.
* 2-Oxoadipate <=> Glutaryl-CoA. 2-Oxoadipate + CoA + NAD+ <=> Glutaryl-CoA + CO2 + NADH + H+ (R01933, EC 1.2.1.-). Catalysed by dihydrolipoyl dehydrogenase: pdhD, lpd.
* Glutaryl-CoA <=> Crotonoyl-CoA. Glutaryl-CoA + Electron-transferring flavoprotein <=> Crotonoyl-CoA + Reduced electron-transferring flavoprotein + CO2 (R02488, EC 1.3.8.6). Catalysed by glutaryl-CoA dehydrogenase: mmgC_2 (JYK04_02410).
* 1-Deoxypentalenate <=> Pentalenate. 1-Deoxypentalenate + Reduced ferredoxin + Oxygen <=> Pentalenate + Oxidized ferredoxin + H2O (R10158, EC 1.14.15.11). Catalysed by pentalenic acid synthase: JYK04_00068.
* Indole <=> L-Tryptophan. L-Serine + Indole <=> L-Tryptophan + H2O (R00674, EC 4.2.1.20). Catalysed by tryptophan synthase alpha chain: trpA; tryptophan synthase beta chain: trpB.
* L-Arginine <=> Urea + L-Ornithine. L-Arginine + H2O <=> L-Ornithine + Urea (R00551, EC 3.5.3.1). Catalysed by arginase: rocF (JYK04_06764).
* L-Arginine <=> L-Citrulline. L-Arginine + H2O <=> L-Citrulline + Ammonia (R00552, EC 3.5.3.6). Catalysed by arginine deiminase: arcA (JYK04_06343).
* L-Arginine <=> Agmatine. L-Arginine <=> Agmatine + CO2 (R00566, EC 4.1.1.19). Catalysed by arginine decarboxylase: speA (JYK04_01017).
* Agmatine <=> N-Carbamoylputrescine. Agmatine + H2O <=> N-Carbamoylputrescine + Ammonia (R01416, EC 3.5.3.12). Catalysed by agmatine deiminase: aguA_1 (JYK04_05929), aguA_2 (JYK04_06955), aguA_3 (JYK04_06958), aguA_4 (JYK04_06962), aguA_5 (JYK04_06969).
* Propanoyl-CoA <=> (S)-Methylmalonyl-CoA. ATP + Propanoyl-CoA + HCO3- <=> ADP + Orthophosphate + (S)-Methylmalonyl-CoA (R01859, EC 6.4.1.3). Catalysed by acetyl-CoA/propionyl-CoA/long-chain acyl-CoA carboxylase, biotin carboxylase, biotin carboxyl carrier protein: accC; propionyl-CoA/long-chain acyl-CoA carboxylase carboxyl transferase subunit: accD5 (JYK04_05308).
* Prephenate <=> 3-(4-Hydroxyphenyl)pyruvate. Prephenate + NAD+ <=> 3-(4-Hydroxyphenyl)pyruvate + CO2 + NADH + H+ (R01728, EC 1.3.1.12). Catalysed by prephenate dehydrogenase: tyrC (JYK04_02423).
* Demethylphosphinothricin <=> N-Acetyldemethylphosphinothricin. Demethylphosphinothricin + Acetyl-CoA <=> N-Acetyldemethylphosphinothricin + CoA (R08871, EC 2.3.1.183). Catalysed by phosphinothricin acetyltransferase: bar (JYK04_03797).
* N-Acetylphosphinothricin <=> L-Phosphinothricin. Acetyl-CoA + L-Phosphinothricin <=> CoA + N-Acetylphosphinothricin (R08938, EC 2.3.1.183). Catalysed by phosphinothricin acetyltransferase: bar.
* Isocitrate <=> Oxalosuccinate. Isocitrate + NADP+ <=> Oxalosuccinate + NADPH + H+ (R01899, EC 1.1.1.42). Catalysed by isocitrate dehydrogenase: icd (JYK04_06925).
* Oxalosuccinate <=> 2-Oxoglutarate. Oxalosuccinate <=> 2-Oxoglutarate + CO2 (R00268, EC 1.1.1.42). Catalysed by isocitrate dehydrogenase: icd.
* (S)-Malate <=> Fumarate. (S)-Malate <=> Fumarate + H2O (R01082, EC 4.2.1.2). Catalysed by fumarate hydratase, class I: fumB (JYK04_05418); fumarate hydratase, class II: fumC (JYK04_05411).
* alpha-D-Glucose 6-phosphate <=> beta-D-Glucose 6-phosphate (R02739, EC 5.3.1.9). Catalysed by glucose-6-phosphate isomerase: pgi (JYK04_02580).
* beta-D-Glucose 6-phosphate <=> D-Glucono-1,5-lactone 6-phosphate. beta-D-Glucose 6-phosphate + NADP+ <=> D-Glucono-1,5-lactone 6-phosphate + NADPH + H+ (R02736, EC 1.1.1.363, 1.1.1.49). Catalysed by glucose-6-phosphate 1-dehydrogenase: zwf2 (JYK04_02577), zwf (JYK04_08059).
* D-Glucono-1,5-lactone 6-phosphate <=> 6-Phospho-D-gluconate. D-Glucono-1,5-lactone 6-phosphate + H2O <=> 6-Phospho-D-gluconate (R02035, EC 3.1.1.31). Catalysed by 6-phosphogluconolactonase: pgl_2 (JYK04_02579).
* 6-Phospho-D-gluconate <=> D-Ribulose 5-phosphate. 6-Phospho-D-gluconate + NADP+ <=> D-Ribulose 5-phosphate + CO2 + NADPH + H+ (R01528, EC 1.1.1.44). Catalysed by 6-phosphogluconate dehydrogenase: JYK04_04396, gndA (JYK04_07137).
* 6-Phospho-D-gluconate <=> D-Ribulose 5-phosphate. 6-Phospho-D-gluconate + NAD+ <=> D-Ribulose 5-phosphate + CO2 + NADH + H+ (R10221, EC 1.1.1.343). Catalysed by 6-phosphogluconate dehydrogenase: JYK04_04396, gndA.
* beta-D-Glucose 6-phosphate <=> D-Glucono-1,5-lactone 6-phosphate. beta-D-Glucose 6-phosphate + NAD+ <=> D-Glucono-1,5-lactone 6-phosphate + NADH + H+ (R10907, EC 1.1.1.363). Catalysed by glucose-6-phosphate 1-dehydrogenase: zwf2, zwf.
* alpha-D-Glucose 6-phosphate <=> beta-D-Fructose 6-phosphate (R02740, EC 5.3.1.9). Catalysed by glucose-6-phosphate isomerase: pgi.
* alpha-D-Glucose 6-phosphate <=> D-Fructose 6-phosphate (R13199, EC 5.3.1.9). Catalysed by glucose-6-phosphate isomerase: pgi.
* D-Glucose 6-phosphate <=> D-Glucose. ATP + D-Glucose <=> ADP + D-Glucose 6-phosphate (R00299, EC 2.7.1.2). Catalysed by glucokinase: glkA_1 (JYK04_02811), glkA_2 (JYK04_04030), glkA_3 (JYK04_06187), glkA_4 (JYK04_06692).
* D-Glucono-1,5-lactone <=> D-Gluconic acid. D-Glucono-1,5-lactone + H2O <=> D-Gluconic acid (R01519, EC 3.1.1.17). Catalysed by gluconolactonase: gnl (JYK04_04278).
* D-Gluconic acid <=> 6-Phospho-D-gluconate. ATP + D-Gluconic acid <=> ADP + 6-Phospho-D-gluconate (R01737, EC 2.7.1.12). Catalysed by gluconokinase: JYK04_07802.
* D-Glucose 6-phosphate <=> D-Fructose 6-phosphate (R00771, EC 5.3.1.9). Catalysed by glucose-6-phosphate isomerase: pgi.
* D-Glucose 6-phosphate <=> 1D-myo-Inositol 3-phosphate (R07324, EC 5.5.1.4). Catalysed by myo-inositol-1-phosphate synthase: ino1 (JYK04_04376).
* 1D-myo-Inositol 3-phosphate <=> myo-Inositol. 1D-myo-Inositol 3-phosphate + H2O <=> myo-Inositol + Orthophosphate (R01187, EC 3.1.3.25). Catalysed by myo-inositol-1(or 4)-monophosphatase: impA (JYK04_01654), suhB_1 (JYK04_01773), suhB_2 (JYK04_06275), JYK04_07091.
* myo-Inositol <=> 2,4,6/3,5-Pentahydroxycyclohexanone. myo-Inositol + NAD+ <=> 2,4,6/3,5-Pentahydroxycyclohexanone + NADH + H+ (R01183, EC 1.1.1.18). Catalysed by myo-inositol 2-dehydrogenase / D-chiro-inositol 1-dehydrogenase: iolG_1 (JYK04_03360), iolG_3 (JYK04_06688).
* 2'-N-Acetylparomamine <=> Paromamine. 2'-N-Acetylparomamine + H2O <=> Paromamine + Acetate (R08895, EC 3.5.1.112). Catalysed by 2'-N-acetylparomamine deacetylase / 2'''-acetyl-6'''-hydroxyneomycin deacetylase: neoL (JYK04_00663).
* Starch <=> D-Glucose 1-phosphate. Starch + Orthophosphate <=> Amylose + D-Glucose 1-phosphate (R02111, EC 2.4.1.1). Catalysed by glycogen phosphorylase: glgP (JYK04_05818); 4-alpha-glucanotransferase: malQ (JYK04_03286).
* Starch <=> Maltose + Dextrin. Starch <=> Dextrin + Maltose (R02112, EC 3.2.1.1). Catalysed by alpha-amylase: aml (JYK04_02903); maltose alpha-D-glucosyltransferase / alpha-amylase: treS (JYK04_05814).
* Maltodextrin <=> Maltose. Maltodextrin + H2O <=> Maltose (R11262, EC 3.2.1.1). Catalysed by alpha-amylase: aml; maltose alpha-D-glucosyltransferase / alpha-amylase: treS.
* O-Succinyl-L-homoserine <=> Succinate + L-Cystathionine. O-Succinyl-L-homoserine + L-Cysteine <=> L-Cystathionine + Succinate (R03260, EC 2.5.1.48). Catalysed by cystathionine gamma-synthase: metB (JYK04_05324).
* Succinate <=> Succinyl-CoA. ATP + Succinate + CoA <=> ADP + Orthophosphate + Succinyl-CoA (R00405, EC 6.2.1.5). Catalysed by succinyl-CoA synthetase alpha subunit: sucD (JYK04_05204); succinyl-CoA synthetase beta subunit: sucC (JYK04_05203).
* Succinate <=> Fumarate. Quinone + Succinate <=> Hydroquinone + Fumarate (R02164, EC 1.3.5.1). Catalysed by succinate dehydrogenase flavoprotein subunit: sdhA_1 (JYK04_05244), sdhA_2 (JYK04_05462), frdA (JYK04_07170); succinate dehydrogenase iron-sulfur subunit: sdhB (JYK04_05243), frdB_1 (JYK04_05461), frdB_2 (JYK04_07171); succinate dehydrogenase cytochrome b subunit: sdhC (JYK04_05246), JYK04_07169.
* L-Threonine <=> Glycine. L-Threonine <=> Glycine + Acetaldehyde (R00751, EC 4.1.2.48). Catalysed by threonine aldolase: ltaE_1 (JYK04_01502), ltaE_2 (JYK04_01536).
* L-Threonine <=> 2-Oxobutanoate. L-Threonine <=> 2-Oxobutanoate + Ammonia (R00996, EC 4.3.1.19). Catalysed by threonine dehydratase: tdcB_1, tdcB_2, thadh.
* Penicillin <=> 6-Aminopenicillanate. Penicillin + H2O <=> Carboxylate + 6-Aminopenicillanate (R02170, EC 3.5.1.11). Catalysed by penicillin G amidase: quiP (JYK04_03750), acyII (JYK04_05889).
* Penicillin <=> Penicilloic acid. Penicillin + H2O <=> Penicilloic acid (R06363, EC 3.5.2.6). Catalysed by beta-lactamase class A: JYK04_07621.
* Fe-coproporphyrin III <=> Coproporphyrin III. Fe-coproporphyrin III + 2 H+ <=> Coproporphyrin III + Fe2+ (R11329, EC 4.99.1.9). Catalysed by protoporphyrin/coproporphyrin ferrochelatase: hemH.
* Aminofructose 6-phosphate <=> Iminoerythrose 4-phosphate. Aminofructose 6-phosphate + D-Ribose 5-phosphate <=> Iminoerythrose 4-phosphate + Sedoheptulose 7-phosphate (R06590, EC 2.2.1.1). Catalysed by transketolase: tkt.
* AMP <=> ADP. ATP + AMP <=> 2 ADP (R00127, EC 2.7.4.3). Catalysed by adenylate kinase: adk (JYK04_05120).
* IMP <=> 1-(5'-Phosphoribosyl)-5-formamido-4-imidazolecarboxamide. IMP + H2O <=> 1-(5'-Phosphoribosyl)-5-formamido-4-imidazolecarboxamide (R01127, EC 3.5.4.10). Catalysed by phosphoribosylaminoimidazolecarboxamide formyltransferase / IMP cyclohydrolase: purH (JYK04_05209).
* IMP <=> Xanthosine 5'-phosphate. IMP + NAD+ + H2O <=> Xanthosine 5'-phosphate + NADH + H+ (R01130, EC 1.1.1.205). Catalysed by IMP dehydrogenase: guaB_5 (JYK04_01777), guaB_6 (JYK04_05171), JYK04_05172.
* Xanthosine 5'-phosphate <=> Xanthine. Xanthosine 5'-phosphate + Diphosphate <=> Xanthine + 5-Phospho-alpha-D-ribose 1-diphosphate (R02142, EC 2.4.2.8). Catalysed by hypoxanthine phosphoribosyltransferase: hpt (JYK04_04816).
* Xanthosine 5'-phosphate <=> Xanthosine. Xanthosine 5'-phosphate + H2O <=> Xanthosine + Orthophosphate (R02719, EC 3.1.3.5). Catalysed by 5'-nucleotidase: yhcR_1 (JYK04_04126), yhcR_2 (JYK04_06374), JYK04_07465; 5'-nucleotidase: hdpA (JYK04_03459); 5'/3'-nucleotidase: surE (JYK04_01146).
* Xanthosine <=> Xanthine. Xanthosine + Orthophosphate <=> Xanthine + alpha-D-Ribose 1-phosphate (R02297, EC 2.4.2.1). Catalysed by purine-nucleoside phosphorylase: punA_1 (JYK04_00838), punA_2 (JYK04_05298).
* L-Asparagine <=> L-Aspartate. L-Asparagine + H2O <=> L-Aspartate + Ammonia (R00485, EC 3.5.1.1). Catalysed by L-asparaginase: ansA (JYK04_06317).
* Sulfate <=> Adenylyl sulfate. ATP + Sulfate <=> Diphosphate + Adenylyl sulfate (R00529, EC 2.7.7.4). Catalysed by sulfate adenylyltransferase subunit 1: cysNC (JYK04_06501); sulfate adenylyltransferase subunit 2: cysD (JYK04_06502).
* L-Asparagine <=> L-Aspartate. ATP + L-Aspartate + L-Glutamine + H2O <=> AMP + Diphosphate + L-Asparagine + L-Glutamate (R00578, EC 6.3.5.4). Catalysed by asparagine synthase (glutamine-hydrolysing): asnO_1 (JYK04_04603).
* Ethanol <=> Acetaldehyde. Ethanol + NADP+ <=> Acetaldehyde + NADPH + H+ (R00746, EC 1.1.1.2). Catalysed by alcohol dehydrogenase (NADP+): adhc1 (JYK04_05319).
* Ethanol <=> Acetaldehyde. Ethanol + NAD+ <=> Acetaldehyde + NADH + H+ (R00754, EC 1.1.1.1). Catalysed by S-(hydroxymethyl)glutathione dehydrogenase / alcohol dehydrogenase: JYK04_02366, adhB (JYK04_02992); alcohol dehydrogenase, propanol-preferring: adhT (JYK04_01130).
* 5-Phosphoribosylamine <=> 5-Phospho-alpha-D-ribose 1-diphosphate. 5-Phosphoribosylamine + Diphosphate + L-Glutamate <=> L-Glutamine + 5-Phospho-alpha-D-ribose 1-diphosphate + H2O (R01072, EC 2.4.2.14). Catalysed by amidophosphoribosyltransferase: purF (JYK04_04221).
* L-Leucine <=> 4-Methyl-2-oxopentanoate. L-Leucine + 2-Oxoglutarate <=> 4-Methyl-2-oxopentanoate + L-Glutamate (R01090, EC 2.6.1.42). Catalysed by branched-chain amino acid aminotransferase: dat_1, ilvE.
* Butanoyl-CoA <=> Crotonoyl-CoA. Butanoyl-CoA + NAD+ <=> Crotonoyl-CoA + NADH + H+ (R01171, EC 1.3.1.44). Catalysed by enoyl-[acyl-carrier protein] reductase / trans-2-enoyl-CoA reductase (NAD+): fabV (JYK04_00518).
* Butanoyl-CoA <=> Crotonoyl-CoA. Butanoyl-CoA + FAD <=> FADH2 + Crotonoyl-CoA (R01175, EC 1.3.8.7). Catalysed by acyl-CoA dehydrogenase: bbsG_1 (JYK04_02348), bbsG_2 (JYK04_07040), JYK04_07617, carC_2 (JYK04_08036), acrC_2 (JYK04_08037).
* alpha-D-Glucose <=> beta-D-Glucose (R01602, EC 5.1.3.3). Catalysed by aldose 1-epimerase: yphB (JYK04_04670), mro (JYK04_07117).
* beta-D-Glucose <=> beta-D-Glucose 6-phosphate. ATP + beta-D-Glucose <=> ADP + beta-D-Glucose 6-phosphate (R01600, EC 2.7.1.2). Catalysed by glucokinase: glkA_1, glkA_2, glkA_3, glkA_4.
* beta-D-Glucose <=> beta-D-Glucose 6-phosphate. Polyphosphate + beta-D-Glucose <=> Polyphosphate + beta-D-Glucose 6-phosphate (R02187, EC 2.7.1.63). Catalysed by polyphosphate glucokinase: ppgK (JYK04_05429).
* Apo-[acyl-carrier protein] <=> Acyl-carrier protein. CoA + Apo-[acyl-carrier protein] <=> Adenosine 3',5'-bisphosphate + Acyl-carrier protein (R01625, EC 2.7.8.7). Catalysed by holo-[acyl-carrier protein] synthase: acpS (JYK04_05138); enterobactin synthetase component D / holo-[acyl-carrier protein] synthase: npt.
* alpha-D-Glucose <=> alpha-D-Glucose 6-phosphate. ATP + alpha-D-Glucose <=> ADP + alpha-D-Glucose 6-phosphate (R01786, EC 2.7.1.2). Catalysed by glucokinase: glkA_1, glkA_2, glkA_3, glkA_4.
* (S)-3-Hydroxybutanoyl-CoA <=> Acetoacetyl-CoA. (S)-3-Hydroxybutanoyl-CoA + NAD+ <=> Acetoacetyl-CoA + NADH + H+ (R01975, EC 1.1.1.35). Catalysed by 3-hydroxyacyl-CoA dehydrogenase / enoyl-CoA hydratase / 3-hydroxybutyryl-CoA epimerase: fadJ_2 (JYK04_06853).
* alpha-D-Glucose <=> alpha-D-Glucose 6-phosphate. Polyphosphate + alpha-D-Glucose <=> Polyphosphate + alpha-D-Glucose 6-phosphate (R02189, EC 2.7.1.63). Catalysed by polyphosphate glucokinase: ppgK.
* N-Acetylornithine <=> N-Acetyl-L-glutamate 5-semialdehyde. N-Acetylornithine + 2-Oxoglutarate <=> N-Acetyl-L-glutamate 5-semialdehyde + L-Glutamate (R02283, EC 2.6.1.11). Catalysed by acetylornithine/N-succinyldiaminopimelate aminotransferase: argD_1 (JYK04_02241).
* Prunasin <=> Mandelonitrile. Prunasin + H2O <=> Mandelonitrile + D-Glucose (R02558, EC 3.2.1.21). Catalysed by beta-glucosidase: JYK04_01951, bglB, JYK04_05668; beta-glucosidase: JYK04_03413.
* Long-chain alcohol <=> Wax ester. Long-chain acyl-CoA + Long-chain alcohol <=> CoA + Wax ester (R13459, EC 2.3.1.75). Catalysed by wax synthase / diacylglycerol O-acyltransferase: tgs1.
* Prunasin <=> Amygdalin. Prunasin + D-Glucose <=> Amygdalin + H2O (R02985, EC 3.2.1.21). Catalysed by beta-glucosidase: JYK04_01951, bglB, JYK04_05668; beta-glucosidase: JYK04_03413.
* (S)-3-Hydroxybutanoyl-CoA <=> Crotonoyl-CoA. (S)-3-Hydroxybutanoyl-CoA <=> Crotonoyl-CoA + H2O (R03026, EC 4.2.1.17). Catalysed by enoyl-CoA hydratase: echA8_3 (JYK04_05843), echA8_5 (JYK04_07653); 3-hydroxyacyl-CoA dehydrogenase / enoyl-CoA hydratase / 3-hydroxybutyryl-CoA epimerase: fadJ_2.
* (S)-2-Methylbutanoyl-CoA <=> 2-Methylbut-2-enoyl-CoA. (S)-2-Methylbutanoyl-CoA + Acceptor <=> 2-Methylbut-2-enoyl-CoA + Reduced acceptor (R03172, EC 1.3.8.5, 1.3.8.7). Catalysed by acyl-CoA dehydrogenase: bbsG_1, bbsG_2, JYK04_07617, carC_2, acrC_2; short-chain 2-methylacyl-CoA dehydrogenase: mmgC_3 (JYK04_03391).
* Links (S)-2-Methylbutanoyl-CoA and CoA. (S)-2-Methylbutanoyl-CoA + Enzyme N6-(dihydrolipoyl)lysine <=> CoA + [Dihydrolipoyllysine-residue (2-methylpropanoyl)transferase] S-(2-methylbutanoyl)dihydrolipoyllysine (R03174, EC 2.3.1.168). Catalysed by 2-oxoisovalerate dehydrogenase E2 component (dihydrolipoyl transacylase): bkdC (JYK04_04483), pdhC (JYK04_04499).
* 5-Phosphoribosylamine <=> 5'-Phosphoribosylglycinamide. ATP + 5-Phosphoribosylamine + Glycine <=> ADP + Orthophosphate + 5'-Phosphoribosylglycinamide (R04144, EC 6.3.4.13). Catalysed by phosphoribosylamine---glycine ligase: purD_1 (JYK04_04239).
* 5'-Phosphoribosylglycinamide <=> 5'-Phosphoribosyl-N-formylglycinamide. 10-Formyltetrahydrofolate + 5'-Phosphoribosylglycinamide <=> Tetrahydrofolate + 5'-Phosphoribosyl-N-formylglycinamide (R04325, EC 2.1.2.2). Catalysed by phosphoribosylglycinamide formyltransferase 1: purN_1 (JYK04_05208).
* 5'-Phosphoribosyl-N-formylglycinamide <=> 2-(Formamido)-N1-(5'-phosphoribosyl)acetamidine. ATP + 5'-Phosphoribosyl-N-formylglycinamide + L-Glutamine + H2O <=> ADP + Orthophosphate + 2-(Formamido)-N1-(5'-phosphoribosyl)acetamidine + L-Glutamate (R04463, EC 6.3.5.3). Catalysed by phosphoribosylformylglycinamidine synthase subunit PurS: purS (JYK04_04228); phosphoribosylformylglycinamidine synthase subunit PurQ / glutaminase: purQ; phosphoribosylformylglycinamidine synthase subunit PurL: purL (JYK04_04226).
* 2-(Formamido)-N1-(5'-phosphoribosyl)acetamidine <=> Aminoimidazole ribotide. ATP + 2-(Formamido)-N1-(5'-phosphoribosyl)acetamidine <=> ADP + Orthophosphate + Aminoimidazole ribotide (R04208, EC 6.3.3.1). Catalysed by phosphoribosylformylglycinamidine cyclo-ligase: purM (JYK04_04220).
* Aminoimidazole ribotide <=> 5-Carboxyamino-1-(5-phospho-D-ribosyl)imidazole. ATP + Aminoimidazole ribotide + HCO3- <=> ADP + Orthophosphate + 5-Carboxyamino-1-(5-phospho-D-ribosyl)imidazole (R07404, EC 6.3.4.18). Catalysed by 5-(carboxyamino)imidazole ribonucleotide synthase: purK (JYK04_03632).
* 5-Carboxyamino-1-(5-phospho-D-ribosyl)imidazole <=> 1-(5-Phospho-D-ribosyl)-5-amino-4-imidazolecarboxylate (R07405, EC 5.4.99.18). Catalysed by 5-(carboxyamino)imidazole ribonucleotide mutase: purE (JYK04_03631).
* 1-(5-Phospho-D-ribosyl)-5-amino-4-imidazolecarboxylate <=> 1-(5'-Phosphoribosyl)-5-amino-4-(N-succinocarboxamide)-imidazole. ATP + 1-(5-Phospho-D-ribosyl)-5-amino-4-imidazolecarboxylate + L-Aspartate <=> ADP + Orthophosphate + 1-(5'-Phosphoribosyl)-5-amino-4-(N-succinocarboxamide)-imidazole (R04591, EC 6.3.2.6). Catalysed by phosphoribosylaminoimidazole-succinocarboxamide synthase: purC (JYK04_04236).
* 1-(5'-Phosphoribosyl)-5-amino-4-(N-succinocarboxamide)-imidazole <=> 1-(5'-Phosphoribosyl)-5-amino-4-imidazolecarboxamide. 1-(5'-Phosphoribosyl)-5-amino-4-(N-succinocarboxamide)-imidazole <=> Fumarate + 1-(5'-Phosphoribosyl)-5-amino-4-imidazolecarboxamide (R04559, EC 4.3.2.2). Catalysed by adenylosuccinate lyase: purB (JYK04_01923).
* 1-(5'-Phosphoribosyl)-5-amino-4-imidazolecarboxamide <=> 1-(5'-Phosphoribosyl)-5-formamido-4-imidazolecarboxamide. 10-Formyltetrahydrofolate + 1-(5'-Phosphoribosyl)-5-amino-4-imidazolecarboxamide <=> Tetrahydrofolate + 1-(5'-Phosphoribosyl)-5-formamido-4-imidazolecarboxamide (R04560, EC 2.1.2.3). Catalysed by phosphoribosylaminoimidazolecarboxamide formyltransferase / IMP cyclohydrolase: purH.
* (2S,3S)-3-Hydroxy-2-methylbutanoyl-CoA <=> 2-Methylacetoacetyl-CoA. (2S,3S)-3-Hydroxy-2-methylbutanoyl-CoA + NAD+ <=> 2-Methylacetoacetyl-CoA + NADH + H+ (R04203, EC 1.1.1.35). Catalysed by 3-hydroxyacyl-CoA dehydrogenase / enoyl-CoA hydratase / 3-hydroxybutyryl-CoA epimerase: fadJ_2.
* (2S,3S)-3-Hydroxy-2-methylbutanoyl-CoA <=> 2-Methylbut-2-enoyl-CoA. (2S,3S)-3-Hydroxy-2-methylbutanoyl-CoA <=> 2-Methylbut-2-enoyl-CoA + H2O (R04204, EC 4.2.1.17). Catalysed by enoyl-CoA hydratase: echA8_3, echA8_5; 3-hydroxyacyl-CoA dehydrogenase / enoyl-CoA hydratase / 3-hydroxybutyryl-CoA epimerase: fadJ_2.
* N6-Acetyl-LL-2,6-diaminoheptanedioate <=> N-Acetyl-L-2-amino-6-oxopimelate. N6-Acetyl-LL-2,6-diaminoheptanedioate + 2-Oxoglutarate <=> N-Acetyl-L-2-amino-6-oxopimelate + L-Glutamate (R04467, EC 2.6.1.-). Catalysed by aminotransferase: patA (JYK04_07119).
* 2-Octaprenyl-6-methoxy-1,4-benzoquinone <=> 2-Octaprenyl-3-methyl-6-methoxy-1,4-benzoquinone. 2-Octaprenyl-6-methoxy-1,4-benzoquinone + S-Adenosyl-L-methionine <=> 2-Octaprenyl-3-methyl-6-methoxy-1,4-benzoquinone + S-Adenosyl-L-homocysteine (R04990). Catalysed by demethylmenaquinone methyltransferase / 2-methoxy-6-polyprenyl-1,4-benzoquinol methylase: menG_3.
* Diplopterol <=> Squalene. Squalene + H2O <=> Diplopterol (R07323, EC 4.2.1.129). Catalysed by squalene-hopene/tetraprenyl-beta-curcumene cyclase: shc (JYK04_06893).
* 2'''-N-Acetyl-6'''-deamino-6'''-hydroxyneomycin C <=> 6'''-Deamino-6'''-hydroxyneomycin C. 2'''-N-Acetyl-6'''-deamino-6'''-hydroxyneomycin C + H2O <=> 6'''-Deamino-6'''-hydroxyneomycin C + Acetate (R08901, EC 3.5.1.113). Catalysed by 2'-N-acetylparomamine deacetylase / 2'''-acetyl-6'''-hydroxyneomycin deacetylase: neoL.
* Butanoyl-CoA <=> Crotonoyl-CoA. Butanoyl-CoA + NADP+ <=> Crotonoyl-CoA + NADPH + H+ (R09738, EC 1.3.1.86). Catalysed by crotonyl-CoA reductase: ccrA2_1 (JYK04_06750).
* dTDP-6-deoxy-beta-L-talose <=> dTDP-L-rhamnose (R10279, EC 5.1.3.25). Catalysed by dTDP-L-rhamnose 4-epimerase: wbiB_1 (JYK04_01041), wbiB_2 (JYK04_01619).
* Very-long-chain acyl-CoA <=> Very-long-chain alpha-carboxyacyl-CoA. ATP + Very-long-chain acyl-CoA + HCO3- <=> ADP + Orthophosphate + Very-long-chain alpha-carboxyacyl-CoA (R13256, EC 6.4.1.-). Catalysed by acetyl-CoA/propionyl-CoA/long-chain acyl-CoA carboxylase, biotin carboxylase, biotin carboxyl carrier protein: accC; propionyl-CoA/long-chain acyl-CoA carboxylase carboxyl transferase subunit: accD5.
* Bilirubin <=> Biliverdin. Bilirubin + Oxidised coenzyme F420-(gamma-Glu)n <=> Biliverdin + Reduced coenzyme F420-(gamma-Glu)n (R12481, EC 1.3.98.-). Catalysed by F420H(2)-dependent biliverdin reductase: JYK04_04659.
* Links Very-long-chain acyl-[acyl-carrier protein] and Very-long-chain trans-2-enoyl-[acyl-carrier protein]. Very-long-chain acyl-[acyl-carrier protein] + NAD+ <=> Very-long-chain trans-2-enoyl-[acyl-carrier protein] + NADH + H+ (R13265, EC 1.3.1.118). Catalysed by meromycolic acid enoyl-[acyl-carrier protein] reductase: inhA_2.
* UDP-glucose <=> D-Glucose 1-phosphate. UTP + D-Glucose 1-phosphate <=> Diphosphate + UDP-glucose (R00289, EC 2.7.7.9). Catalysed by UTP--glucose-1-phosphate uridylyltransferase: gtaB_1 (JYK04_01853), gtaB_2 (JYK04_03748).
* D-Fructose <=> D-Fructose 6-phosphate. ATP + D-Fructose <=> ADP + D-Fructose 6-phosphate (R00760, EC 2.7.1.4). Catalysed by fructokinase: kdgK_1 (JYK04_02595), gmuE (JYK04_07332).
* Sucrose <=> D-Fructose. Sucrose + H2O <=> D-Fructose + D-Glucose (R00801, EC 3.2.1.20). Catalysed by alpha-glucosidase: malL_1 (JYK04_00514), JYK04_02012, malL_2 (JYK04_02908), malL_3 (JYK04_02912).
* UDP-glucose <=> alpha,alpha'-Trehalose 6-phosphate. UDP-glucose + alpha-D-Glucose 6-phosphate <=> UDP + alpha,alpha'-Trehalose 6-phosphate (R02737, EC 2.4.1.15). Catalysed by trehalose 6-phosphate synthase: otsA (JYK04_04026).
* alpha,alpha'-Trehalose 6-phosphate <=> alpha,alpha-Trehalose. alpha,alpha'-Trehalose 6-phosphate + H2O <=> alpha,alpha-Trehalose + Orthophosphate (R02778, EC 3.1.3.12). Catalysed by trehalose 6-phosphate phosphatase: otsB (JYK04_04027).
* (S)-3-Methyl-2-oxopentanoic acid + Enzyme N6-(lipoyl)lysine <=> [Dihydrolipoyllysine-residue (2-methylpropanoyl)transferase] S-(2-methylbutanoyl)dihydrolipoyllysine + CO2 (R04225, EC 1.2.4.4). Catalysed by 2-oxoisovalerate dehydrogenase E1 component subunit alpha: bkdA (JYK04_04497); 2-oxoisovalerate dehydrogenase E1 component subunit beta: bkdB_1 (JYK04_04482), bkdB_2 (JYK04_04498).
* Prephytoene diphosphate <=> all-trans-Phytoene + Diphosphate (R07270, EC 2.5.1.32). Catalysed by 15-cis-phytoene synthase: crtB, JYK04_07717.
* Enzyme N6-(dihydrolipoyl)lysine + NAD+ <=> Enzyme N6-(lipoyl)lysine + NADH + H+ (R07618, EC 1.8.1.4). Catalysed by dihydrolipoyl dehydrogenase: pdhD, lpd.
* Long-chain acyl-[acyl-carrier protein] + NAD+ <=> Long-chain trans-2-enoyl-[acyl-carrier protein] + NADH + H+ (R13261, EC 1.3.1.118). Catalysed by meromycolic acid enoyl-[acyl-carrier protein] reductase: inhA_2.

Other genes on the map
* nos (JYK04_01525): Nitric oxide synthase oxygenase [K00491; EC 1.14.14.47]
* ppdK (JYK04_03155): Pyruvate, phosphate dikinase [K01006; EC 2.7.9.1]
* pvdA_1 (JYK04_00706): L-ornithine N(5)-monooxygenase [K10531; EC 1.14.13.195, 1.14.13.196]
* pvdA_2 (JYK04_00736): L-ornithine N(5)-monooxygenase [K10531; EC 1.14.13.195, 1.14.13.196]
* pvdA_3 (JYK04_04425): L-ornithine N(5)-monooxygenase [K10531; EC 1.14.13.195, 1.14.13.196]
* JYK04_07575: N-carbamoyl-D-amino acid hydrolase [K12251; EC 3.5.1.53]
* rbmH (JYK04_01553): Flavin reductase (NADPH) [K21297; EC 1.5.1.36]

This pathway is Biosynthesis of secondary metabolites - Streptomyces nojiriensis.
KEGG pathway snf01110

Modules complete in this genome
* Valine/isoleucine biosynthesis, pyruvate => valine / 2-oxobutanoate => isoleucine (M00019)
* Riboflavin biosynthesis, plants and bacteria, GTP => riboflavin/FMN/FAD (M00125)
* C10-C20 isoprenoid biosynthesis, bacteria (M00364)
* C10-C20 isoprenoid biosynthesis, archaea (M00365)
* Histidine biosynthesis, PRPP => histidine (M00026)
* Glyoxylate cycle (M00012)
* Pantothenate biosynthesis, valine/L-aspartate => pantothenate (M00119)
* Threonine biosynthesis, aspartate => homoserine => threonine (M00018)
* Heme biosynthesis, plants and bacteria, glutamate => heme (M00121)
* C5 isoprenoid biosynthesis, non-mevalonate pathway (M00096)
* Leucine biosynthesis, 2-oxoisovalerate => 2-oxoisocaproate (M00432)
* Siroheme biosynthesis, glutamyl-tRNA => siroheme (M00846)
* dTDP-L-Rha biosynthesis, Glc-1P => dTDP-L-Rha (M00793)
* Ornithine-ammonia cycle (M00978)

Related pathways
* Glycolysis / Gluconeogenesis; Citrate cycle (TCA cycle); Pentose phosphate pathway; Ascorbate and aldarate metabolism; Ubiquinone and other terpenoid-quinone biosynthesis; Arginine biosynthesis; Purine metabolism; Alanine, aspartate and glutamate metabolism; Tetracycline biosynthesis; Glycine, serine and threonine metabolism; Monobactam biosynthesis; Cysteine and methionine metabolism; Valine, leucine and isoleucine degradation; Valine, leucine and isoleucine biosynthesis; Lysine biosynthesis; Penicillin and cephalosporin biosynthesis; Carbapenem biosynthesis; Histidine metabolism; Tryptophan metabolism; Phenylalanine, tyrosine and tryptophan biosynthesis; Novobiocin biosynthesis; Phenazine biosynthesis; Phosphonate and phosphinate metabolism; Cyanoamino acid metabolism; Starch and sucrose metabolism; Streptomycin biosynthesis; Polyketide sugar unit biosynthesis; Neomycin, kanamycin and gentamicin biosynthesis; Acarbose and validamycin biosynthesis; Glycerophospholipid metabolism; alpha-Linolenic acid metabolism; Glyoxylate and dicarboxylate metabolism; Butanoate metabolism; Riboflavin metabolism; Pantothenate and CoA biosynthesis; Porphyrin metabolism; Terpenoid backbone biosynthesis; Carotenoid biosynthesis; Sesquiterpenoid and triterpenoid biosynthesis; Biosynthesis of various antibiotics; Biosynthesis of various plant secondary metabolites; Type I polyketide structures; Biosynthesis of siderophore group nonribosomal peptides; Biosynthesis of vancomycin group antibiotics; Biosynthesis of type II polyketide backbone; Biosynthesis of type II polyketide products; Biosynthesis of enediyne antibiotics
